Secondary Metabolites: Histidine Biosynthesis (SMP0462761)

Organism: Escherichia coli (strain B / REL606)
Category: Metabolite Pathway / Metabolic
Propagated by homology from SMP0001000

Description
Histidine biosynthesis starts with a product of PRPP biosynthesis pathway, phosphoribosyl pyrophosphate which interacts with a hydrogen ion through an ATP phosphoribosyltransferase resulting in an pyrophosphate and a phosphoribosyl-ATP. The phosphoribosyl-ATP interacts with water through a phosphoribosyl-AMP cyclohydrolase / phosphoribosyl-ATP pyrophosphatase resulting in the release of pyrophosphate, hydrogen ion and a phosphoribosyl-AMP. The same enzyme proceeds to interact with phosphoribosyl-AMP and water resulting in a 1-(5'-Phosphoribosyl)-5-amino-4-imidazolecarboxamide. The product is then isomerized by a N-(5'-phospho-L-ribosyl-formimino)-5-amino-1-(5'-phosphoribosyl)-4-imidazolecarboxamide isomerase resulting in a PhosphoribosylformiminoAICAR-phosphate, which reacts with L-glutamine through an imidazole glycerol phosphate synthase resulting in a L-glutamic acid, hydrogen ion, 5-aminoimidazole-4-carboxamide and a D-erythro-imidazole-glycerol-phosphate. D-erythro-imidazole-glycerol-phosphate reacts with a imidazoleglycerol-phosphate dehydratase / histidinol-phosphatase, dehydrating the compound and resulting in a imidazole acetol-phosphate. Next, imidazole acetol-phosphate reacts with L-glutamic acid through a histidinol-phosphate aminotransferase, releasing oxoglutaric acid and L-histidinol-phosphate. The latter compound interacts with water and a imidazoleglycerol-phosphate dehydratase / histidinol-phosphatase resulting in L-histidinol and phosphate. L-histidinol interacts with a NAD-driven histidinol dehydrogenase resulting in a Histidinal. Histidinal in turn reacts with water in a NAD driven histidinal dehydrogenase resulting in L-Histidine. L-Histidine then represses ATP phosphoribosyltransferase, regulation its own biosynthesis.

References
PMID 3062174, PMID 8201624, PMID 9097040, PMID 3018428, PMID 9278503, PMID 3007936, PMID 2999081, PMID 2194167